Drug metabolism in Helicobacter pylori NQ352
Subsystem of AGORA2 Helicobacter pylori NQ352, a genome-scale metabolic model of Helicobacter pylori NQ352, version 2.01. It holds 3 reactions and 1 gene.
Reactions are grouped by the subsystem they have in other AGORA2 strains.

1. Chloramphenicol Microbiota nitroreduction (CAP_NR)
   Chloramphenicol + proton + Nicotinamide adenine dinucleotide phosphate - reduced <-> Water + Nicotinamide adenine dinucleotide phosphate + Nitrosochloramphenicol  (cytoplasm)
   Genes: 981214.3.380.peg

2. Clonazepam Microbiota nitroreduction (CZP_NR)
   Clonazepam + 3 proton + 3 Nicotinamide adenine dinucleotide phosphate - reduced <-> 7-Aminoclonazepam + 2 Water + 3 Nicotinamide adenine dinucleotide phosphate  (cytoplasm)
   Genes: 981214.3.380.peg

3. Nitrazepam Microbiota nitroreduction (NZP_NR)
   3 proton + 3 Nicotinamide adenine dinucleotide phosphate - reduced + Nitrazepam, Benzalin, Neozepam <-> 7-Amino Nitrozepam + 2 Water + 3 Nicotinamide adenine dinucleotide phosphate  (cytoplasm)
   Genes: 981214.3.380.peg